One subsystem of E. coli iJR904 (bioasp/meneco-pp), a genome-scale metabolic model of an organism or community that the file does not name: 85 reactions.
The model file names no subsystems; reactions are grouped by the subsystem or pathway that their identifiers have in BiGG, VMH, KEGG or MetaCyc, so a group may be only a fragment of its pathway.

reaction | equation | compartment | EC | gene rule | PMID
4-amino-4-deoxychorismate synthase | Chorismate + gln-L -> glu-L + 4-amino-4-deoxychorismate | cytosol | 2.6.1.85 | - | -
4-aminobenzoate synthase | 4-amino-4-deoxychorismate -> Pyruvate + H+ + 4-Aminobenzoate | cytosol | 4.1.3.38 | - | -
Dihydropteroate synthase | 4-Aminobenzoate + 6-hydroxymethyl-dihydropterin pyrophosphate -> H+ + Diphosphate + Dihydropteroate | cytosol | 2.5.1.15 | - | -
Dihydrofolate synthase | ATP C10H12N5O13P3 + Dihydropteroate + glu-L -> ADP C10H12N5O10P2 + 7,8-Dihydrofolate + Phosphate | cytosol | 6.3.2.12, 6.3.2.17 | - | -
Dihydrofolate reductase | 7,8-Dihydrofolate + H+ + NADPH <-> NADP+ + 5,6,7,8-Tetrahydrofolate | cytosol | 1.5.1.3 | - | -
Glutamyl-tRNA synthetase | ATP C10H12N5O13P3 + glu-L + TRNA (Glu) -> Diphosphate + AMP C10H12N5O7P + L-Glutamyl-tRNA(Glu) | cytosol | 6.1.1, 6.1.1.17, 6.1.1.24 | - | -
Glutamyl-tRNA reductase | L-Glutamyl-tRNA(Glu) + H+ + NADPH -> L-Glutamate 1-semialdehyde + NADP+ + TRNA (Glu) | cytosol | 1.2.1.70 | - | -
O-Phospho-4-hydroxy-L-threonine:2-oxoglutarate aminotransferase | glu-L + 2-Oxo-3-hydroxy-4-phosphobutanoate <-> 2-Oxoglutarate + O-Phospho-4-hydroxy-L-threonine | cytosol | 2.6.1.52 | - | -
4-Hydroxy-L-threonine synthase | H2O + O-Phospho-4-hydroxy-L-threonine -> 4-Hydroxy-L-threonine + Phosphate | cytosol | 4.2.3, 4.2.3.1 | - | -
Pyridoxine 5'-phosphate synthase | 1-deoxy-D-xylulose 5-phosphate + NAD+ + O-Phospho-4-hydroxy-L-threonine -> CO2 + H+ + 2 H2O + Phosphate + Pyridoxine 5'-phosphate + NADH | cytosol | - | - | -
5-amino-6-(5-phosphoribosylamino)uracil reductase | 5-Amino-6-(5'-phosphoribosylamino)uracil + H+ + NADPH -> NADP+ + 5-Amino-6-(5'-phosphoribitylamino)uracil | cytosol | 1.1.1.193 | - | -
Pyrimidine phosphatase | 5-Amino-6-(5'-phosphoribitylamino)uracil + H2O -> 4-(1-D-Ribitylamino)-5-aminouracil + Phosphate | cytosol | 3.1.3.-, 3.1.3.104 | - | -
Riboflavin synthase | 4-(1-D-Ribitylamino)-5-aminouracil + 3,4-dihydroxy-2-butanone 4-phosphate -> 6,7-Dimethyl-8-(1-D-ribityl)lumazine + 2 H2O + Phosphate | cytosol | 2.5.1.78, 2.5.1.9 | - | -
Riboflavin synthase | 2 6,7-Dimethyl-8-(1-D-ribityl)lumazine -> 4-(1-D-Ribitylamino)-5-aminouracil + Riboflavin C17H20N4O6 | cytosol | 2.5.1.9 | - | -
Riboflavin kinase | ATP C10H12N5O13P3 + Riboflavin C17H20N4O6 -> ADP C10H12N5O10P2 + H+ + FMN C17H19N4O9P | cytosol | 2.7.1.26 | - | -
FMN adenylyltransferase | ATP C10H12N5O13P3 + FMN C17H19N4O9P + H+ -> Diphosphate + FAD | cytosol | 2.7.7.2 | - | -
Aspartate 1-decarboxylase | asp-L + H+ -> CO2 + ala-B | cytosol | 4.1.1.11, 4.1.1.15 | - | -
Pantothenate synthase | ala-B + ATP C10H12N5O13P3 + (R)-Pantoate -> H+ + Diphosphate + AMP C10H12N5O7P + (R)-Pantothenate | cytosol | 6.3.2.1 | - | -
Pantothenate kinase | ATP C10H12N5O13P3 + (R)-Pantothenate -> ADP C10H12N5O10P2 + H+ + D-4'-Phosphopantothenate | cytosol | 2.7.1.33 | - | -
Phosphopantothenate-cysteine ligase | D-4'-Phosphopantothenate + CTP C9H12N3O14P3 + cys-L -> H+ + N-((R)-4-Phosphopantothenoyl)-L-cysteine + Diphosphate + CMP C9H12N3O8P | cytosol | 6.3.2.5 | - | -
Phosphopantothenoylcysteine decarboxylase | N-((R)-4-Phosphopantothenoyl)-L-cysteine + H+ -> CO2 + Pantetheine 4'-phosphate | cytosol | 4.1.1.36 | - | -
L-aspartate oxidase | asp-L + Ubiquinone-8 -> Iminoaspartate + Ubiquinol-8 | cytosol | - | - | -
Quinolinate synthase | Dihydroxyacetone phosphate + Iminoaspartate -> H+ + 2 H2O + Quinolinate + Phosphate | cytosol | 2.5.1.72 | - | -
Nicotinate-nucleotide diphosphorylase (carboxylating) | 2 H+ + 5-Phospho-alpha-D-ribose 1-diphosphate + Quinolinate -> CO2 + Diphosphate + Nicotinate D-ribonucleotide | cytosol | 2.4.2.19 | - | -
Nicotinate-nucleotide dimethylbenzimidazole phosphoribosyltransferase | 5,6-Dimethylbenzimidazole + Nicotinate D-ribonucleotide -> H+ + Nicotinate + N1-(5-Phospho-alpha-D-ribosyl)-5,6-dimethylbenzimidazole | cytosol | 2.4.2.21 | - | -
Alpha-ribazole 5-phosphate phosphatase | N1-(5-Phospho-alpha-D-ribosyl)-5,6-dimethylbenzimidazole + H2O -> N1-(alpha-D-ribosyl)-5,6-dimethylbenzimidazole + Phosphate | cytosol | 3.1.3.73 | - | -
L-aspartate oxidase | asp-L + Fumarate -> Succinate + Iminoaspartate | cytosol | 1.5.99 | - | -
L-aspartate oxidase | asp-L + O2 -> Hydrogen peroxide + Iminoaspartate | cytosol | 1.4.3.16 | - | -
Biotin sulfoxide reductase | D-biotin d-sulfoxide + H+ + NADPH -> NADP+ + H2O + Biotin | cytosol | 1.-.-.- | - | -
Biotin synthase (ala-L producing) | cys-L + Dethiobiotin <-> 2 H+ + ala-L + Biotin | cytosol | - | - | -
Alanine transaminase | ala-L + Pyridoxal 5'-phosphate -> Pyruvate + Pyridoxamine 5'-phosphate | cytosol | - | - | -
Hypothetical enyme | H2O + Pyridoxamine 5'-phosphate -> Pyridoxamine + Phosphate | cytosol | 3.1.3.74 | - | -
Pyridoxamine kinase | ATP C10H12N5O13P3 + Pyridoxamine -> Pyridoxamine 5'-phosphate + ADP C10H12N5O10P2 + H+ | cytosol | 2.7.1.35 | - | -
8-amino-7-oxononanoate synthase | ala-L + H+ + Pimeloyl-CoA <-> CO2 + CoA + 8-Amino-7-oxononanoate | cytosol | 2.3.1.47 | - | -
Cobinamide adenyltransferase | ATP C10H12N5O13P3 + Cobinamide + H2O <-> Adenosyl cobinamide + Diphosphate + Phosphate | cytosol | - | - | -
Adenosyl cobinamide kinase | Adenosyl cobinamide + ATP C10H12N5O13P3 -> ADP C10H12N5O10P2 + H+ + Adenosyl cobinamide phosphate | cytosol | 2.7.1.156 | - | -
Adenosyl cobinamide phosphate guanyltransferase | Adenosyl cobinamide phosphate + GTP C10H12N5O14P3 + H+ -> Adenosine-GDP-cobinamide + Diphosphate | cytosol | 2.7.7.62 | - | -
Cob(I)alamin adenosyltransferase | ATP C10H12N5O13P3 + Cob(I)alamin + H2O <-> Adenosylcobalamin + Diphosphate + Phosphate | cytosol | 2.5.1.17 | - | -
Chorismate pyruvate lyase | Chorismate -> Pyruvate + 4-Hydroxybenzoate | cytosol | 4.1.3.40 | - | -
Hydroxybenzoate octaprenyltransferase | 4-Hydroxybenzoate + All-trans-Octaprenyl diphosphate -> 3-Octaprenyl-4-hydroxybenzoate + Diphosphate | cytosol | 2.5.1.39 | - | -
Octaprenyl-hydroxybenzoate decarboxylase | 3-Octaprenyl-4-hydroxybenzoate + H+ -> CO2 + 2-Octaprenylphenol | cytosol | 4.1.1.98 | - | -
3,4-Dihydroxy-2-butanone-4-phosphate synthase | ru5p-D -> H+ + 3,4-dihydroxy-2-butanone 4-phosphate + Formate | cytosol | 4.1.99.12 | - | -
1-hydroxy-2-methyl-2-(E)-butenyl 4-diphosphate reductase (dmpp) | 1-hydroxy-2-methyl-2-(E)-butenyl 4-diphosphate + H+ + NADH -> Dimethylallyl diphosphate + H2O + NAD+ | cytosol | 1.17.1.2 | - | -
Dimethylallyltranstransferase | Dimethylallyl diphosphate + Isopentenyl diphosphate -> Diphosphate + Geranyl diphosphate | cytosol | 2.5.1.1 | - | -
Geranyltranstransferase | Geranyl diphosphate + Isopentenyl diphosphate -> Farnesyl diphosphate + Diphosphate | cytosol | 2.5.1.10 | - | -
Heme O synthase | Farnesyl diphosphate + H2O + Protoheme C34H30FeN4O4 -> Diphosphate + Heme O C49H56FeN4O5 | cytosol | 2.5.1.- | - | -
Octaprenyl pyrophosphate synthase | Farnesyl diphosphate + 5 Isopentenyl diphosphate -> All-trans-Octaprenyl diphosphate + 5 Diphosphate | cytosol | 2.5.1.90 | - | -
1,4-dihydroxy-2-naphthoate octaprenyltransferase | 1,4-Dihydroxy-2-naphthoate + All-trans-Octaprenyl diphosphate -> CO2 + H+ + Diphosphate + 2-Demethylmenaquinone 8 | cytosol | - | - | -
S-adenosylmethione:2-demethylmenaquinone methyltransferase | 2-Demethylmenaquinone 8 + S-Adenosyl-L-methionine -> H+ + Menaquinone 8 + S-Adenosyl-L-homocysteine | cytosol | - | - | -
Undecaprenyl diphosphate synthase | Farnesyl diphosphate + 8 Isopentenyl diphosphate -> Undecaprenyl diphosphate + 8 Diphosphate | cytosol | 2.5.1, 2.5.1.31, 2.5.1. | - | -
3-Dimethylubiquinonol 3-methyltransferase | 2-Octaprenyl-3-methyl-5-hydroxy-6-methoxy-1,4-benzoquinol + S-Adenosyl-L-methionine -> H+ + Ubiquinol-8 + S-Adenosyl-L-homocysteine | cytosol | 2.1.1.64 | - | -
Dihydroneopterin monophosphate dephosphorylase | Dihydroneopterin monophosphate + H2O -> Phosphate + Dihydroneopterin | cytosol | 3.6.1, 3.6.1.- | - | -
Dephospho-CoA kinase | ATP C10H12N5O13P3 + Dephospho-CoA -> ADP C10H12N5O10P2 + H+ + CoA | cytosol | 2.7.1.24 | - | -
1-deoxy-D-xylulose reductoisomerase | 1-deoxy-D-xylulose 5-phosphate + H+ + NADPH -> NADP+ + 2-C-methyl-D-erythritol 4-phosphate | cytosol | 1.1.1.267 | - | -
Erythrose 4-phosphate dehydrogenase | D-Erythrose 4-phosphate + H2O + NAD+ <-> 2 H+ + 4-Phospho-D-erythronate + NADH | cytosol | 1.2.1.72 | - | -
Glutathione synthetase | ATP C10H12N5O13P3 + Gamma-L-Glutamyl-L-cysteine + Glycine -> Reduced glutathione + ADP C10H12N5O10P2 + H+ + Phosphate | cytosol | 6.3.2.3 | - | -
GTP cyclohydrolase II (25drapp) | GTP C10H12N5O14P3 + 3 H2O -> 2,5-Diamino-6-(ribosylamino)-4-(3H)-pyrimidinone 5'-phosphate + 2 H+ + Diphosphate + Formate | cytosol | 3.5.4.25 | - | -
Hydroxyethylthiazole kinase | 4-Methyl-5-(2-hydroxyethyl)-thiazole + ATP C10H12N5O13P3 -> ADP C10H12N5O10P2 + H+ + 4-Methyl-5-(2-phosphoethyl)-thiazole | cytosol | 2.7.1.50 | - | -
Thiamine-phosphate diphosphorylase | 2-Methyl-4-amino-5-hydroxymethylpyrimidine diphosphate + 4-Methyl-5-(2-phosphoethyl)-thiazole + H+ -> Thiamin monophosphate + Diphosphate | cytosol | 2.5.1.3 | - | -
Hydroxymethylbilane synthase | H2O + 4 Porphobilinogen -> Hydroxymethylbilane + 4 Ammonium | cytosol | 2.5.1.61, 4.3.1.8 | - | -
Uroporphyrinogen-III synthase | Hydroxymethylbilane -> Uroporphyrinogen III + H2O | cytosol | 4.2.1.75 | - | -
Uroporphyrinogen decarboxylase (uroporphyrinogen III) | 4 H+ + Uroporphyrinogen III -> Coproporphyrinogen III + 4 CO2 | cytosol | 4.1.1.37 | - | -
Coproporphyrinogen oxidase (O2 required) | Coproporphyrinogen III + 2 H+ + O2 -> 2 CO2 + 2 H2O + Protoporphyrinogen IX | cytosol | 1.3.3.3 | - | -
6-hydroxymethyl-dihydropterin pyrophosphokinase | 6-hydroxymethyl dihydropterin + ATP C10H12N5O13P3 -> H+ + AMP C10H12N5O7P + 6-hydroxymethyl-dihydropterin pyrophosphate | cytosol | 2.7.6.3 | - | -
Isochorismatase | H2O + Isochorismate -> Pyruvate + 2,3-Dihydro-2,3-dihydroxybenzoate | cytosol | 3.3.2.1 | - | -
2,3-dihydro-2,3-dihydroxybenzoate dehydrogenase | 2,3-Dihydro-2,3-dihydroxybenzoate + NAD+ <-> H+ + 2,3-Dihydroxybenzoate + NADH | cytosol | 1.3.1.28 | - | -
2,3-dihydroxybenzoate adenylate synthase | 2,3-Dihydroxybenzoate + ATP C10H12N5O13P3 <-> Diphosphate + (2,3-Dihydroxybenzoyl)adenylate | cytosol | 2.7.7.58 | - | -
Enterochelin synthase | 3 (2,3-Dihydroxybenzoyl)adenylate + 3 L-seryl-AMP -> 6 H+ + Enterochelin + 6 AMP C10H12N5O7P | cytosol | - | - | -
2-C-methyl-D-erythritol 2,4-cyclodiphosphate synthase | 2-phospho-4-(cytidine 5'-diphospho)-2-C-methyl-D-erythritol -> CMP C9H12N3O8P + 2-C-methyl-D-erythritol 2,4-cyclodiphosphate | cytosol | 4.6.1.12 | - | -
3-methyl-2-oxobutanoate hydroxymethyltransferase | 3-Methyl-2-oxobutanoate + H2O + 5,10-Methylenetetrahydrofolate -> 5,6,7,8-Tetrahydrofolate + 2-Dehydropantoate | cytosol | 2.1.2.11 | - | -
2-dehydropantoate 2-reductase | 2-Dehydropantoate + H+ + NADPH -> NADP+ + (R)-Pantoate | cytosol | 1.1.1.169 | - | -
NAD diphosphatase | H2O + NAD+ -> NMN C11H14N2O8P + 2 H+ + AMP C10H12N5O7P | cytosol | 3.6.1.22, 3.6.1.9 | - | -
NMN nucleosidase | H2O + NMN C11H14N2O8P -> H+ + Alpha-D-Ribose 5-phosphate + Nicotinamide | cytosol | 3.2.2.14 | - | -
Nicotinamidase | H2O + Nicotinamide -> Nicotinate + Ammonium | cytosol | 3.5.1.19 | - | -
NAD diphosphatase (extracellular) | H2O + NAD+ -> 2 H+ + AMP C10H12N5O7P + NMN C11H14N2O8P | extraorganism | 3.6.1.22, 3.6.1.9 | - | -
NAD kinase | ATP C10H12N5O13P3 + NAD+ -> ADP C10H12N5O10P2 + NADP+ + H+ | cytosol | 2.7.1.23 | - | -
NADP phosphatase | H2O + NADP+ -> Phosphate + NAD+ | cytosol | 3.1.3.-, 3.1.3.1, 3.1.3.2 | - | -
NAD synthase (nh3) | ATP C10H12N5O13P3 + Deamino-NAD+ + Ammonium -> H+ + Diphosphate + NAD+ + AMP C10H12N5O7P | cytosol | 6.3.1.5, 6.3.5.1 | - | -
2-octaprenyl-6-hydroxyphenol methylase | 2-Octaprenyl-6-hydroxyphenol + S-Adenosyl-L-methionine -> H+ + 2-Octaprenyl-6-methoxyphenol + S-Adenosyl-L-homocysteine | cytosol | 2.1.1.222 | - | -
Pyridoxal kinase | ATP C10H12N5O13P3 + Pyridoxal -> ADP C10H12N5O10P2 + H+ + Pyridoxal 5'-phosphate | cytosol | 2.7.1.35 | - | -
D-alanine transaminase | ala-D + Pyridoxal 5'-phosphate -> Pyruvate + Pyridoxamine 5'-phosphate | cytosol | - | - | -
Sirohydrochlorin dehydrogenase (NAD) | Dihydrosirohydrochlorin + NAD+ -> H+ + Sirohydrochlorin + NADH | cytosol | 1.3.1.76 | - | -
O-succinylbenzoate-CoA synthase | 2-Succinyl-6-hydroxy-2,4-cyclohexadiene-1-carboxylate -> O-Succinylbenzoate + H2O | cytosol | 4.2.1.113 | - | -
O-succinylbenzoate-CoA ligase | ATP C10H12N5O13P3 + CoA + O-Succinylbenzoate -> O-Succinylbenzoyl-CoA + Diphosphate + AMP C10H12N5O7P | cytosol | 6.2.1.26 | - | -
Naphthoate synthase | O-Succinylbenzoyl-CoA -> 1,4-Dihydroxy-2-naphthoate + CoA | cytosol | 4.1.3.36 | - | -

Subsystem: Cofactor and Prosthetic Group Biosynthesis